# Exopolysaccharide biosynthesis - Mannheimia haemolytica 89010807N
KEGG pathway mhaq00543
Organism: Mannheimia haemolytica 89010807N (Prokaryotes > Bacteria > other Gammaproteobacteria > Mannheimia)
The steps and any description are KEGG's general ones. This genome's genes are matched to them by orthology.
Class: Metabolism > Glycan biosynthesis and metabolism

Extracellular polysaccharides or exopolysaccharides (EPS) are diverse macromolecules synthesized by microorganisms and secreted into the surrounding environment. Major parts of biofilms for bacterial communities are formed by exopolysaccharides, such as colonic acid, alginate, Psl polysaccharide, poly-N-acetyl-glucosamine and vibrio polysaccharide. Other examples of EPSs include amylovoran and stewartan in plant-pathogenic bacteria, as well as industrially used xanthan.

Genes:
- WC39_01250: UDP-phosphate N-acetylglucosaminyl 1-phosphate transferase [K02851; EC 2.7.8.33, 2.7.8.35]
- WC39_01290: UDP-N-acetyl-D-mannosaminuronic acid transferase [K02852; EC 2.4.1.180]
- WC39_01280: 4-alpha-L-fucosyltransferase [K12582; EC 2.4.1.325]
- WC39_02205: serine acetyltransferase [K00640; EC 2.3.1.30]
